A KEGG organism pathway
Organism: Vibrio cholerae O1 M66-2 (Prokaryotes > Bacteria > other Gammaproteobacteria > Vibrio)
Projected from a reference pathway through KEGG orthologs, so not all of it need apply to this organism.

Reaction sequence 1:
Step 1: D-Galactose <=> alpha-D-Galactose (R10619, EC 5.1.3.3). Catalysed by aldose 1-epimerase: galM (VCM66_1534).
Step 2: alpha-D-Galactose => alpha-D-Galactose 1-phosphate. ATP + alpha-D-Galactose <=> ADP + alpha-D-Galactose 1-phosphate (R01092, EC 2.7.1.6). Catalysed by galactokinase: galK (VCM66_1535).
Step 3: alpha-D-Galactose 1-phosphate + UDP-glucose <=> UDP-alpha-D-galactose + D-Glucose 1-phosphate. UDP-glucose + alpha-D-Galactose 1-phosphate <=> D-Glucose 1-phosphate + UDP-alpha-D-galactose (R00955, EC 2.7.7.12). Catalysed by UDPglucose--hexose-1-phosphate uridylyltransferase: galT (VCM66_1536).
Step 4: UDP-alpha-D-galactose <=> UDP-glucose. UDP-glucose <=> UDP-alpha-D-galactose (R00291, EC 5.1.3.2). Catalysed by UDP-glucose 4-epimerase: galE-2 (VCM66_A0733).

Further reactions:
* D-Tagatose 6-phosphate <=> D-Tagatose 1,6-bisphosphate. D-Tagatose 6-phosphate + ATP <=> D-Tagatose 1,6-bisphosphate + ADP (R03236, EC 2.7.1.11). Catalysed by 6-phosphofructokinase 1: pfkA (VCM66_2609).
* D-Tagatose 6-phosphate <=> D-Tagatose 1,6-bisphosphate. CTP + D-Tagatose 6-phosphate <=> CDP + D-Tagatose 1,6-bisphosphate (R03237, EC 2.7.1.11). Catalysed by 6-phosphofructokinase 1: pfkA.
* D-Tagatose 6-phosphate <=> D-Tagatose 1,6-bisphosphate. UTP + D-Tagatose 6-phosphate <=> UDP + D-Tagatose 1,6-bisphosphate (R03238, EC 2.7.1.11). Catalysed by 6-phosphofructokinase 1: pfkA.
* D-Tagatose 6-phosphate <=> D-Tagatose 1,6-bisphosphate. ITP + D-Tagatose 6-phosphate <=> IDP + D-Tagatose 1,6-bisphosphate (R03239, EC 2.7.1.11). Catalysed by 6-phosphofructokinase 1: pfkA.
* Lactose => alpha-D-Glucose + D-Galactose. Lactose + H2O <=> alpha-D-Glucose + D-Galactose (R01678, EC 3.2.1.23). Catalysed by beta-galactosidase: lacZ (VCM66_2261).
* Galactan => D-Galactose. Galactan + H2O <=> D-Galactose + Galactan (R01105, EC 3.2.1.23). Catalysed by beta-galactosidase: lacZ.
* Sucrose => D-Glucose + D-Fructose. Sucrose + H2O <=> D-Fructose + D-Glucose (R00801, EC 3.2.1.26). Catalysed by beta-fructofuranosidase: cscA (VCM66_A0613).
* Raffinose => Melibiose. Raffinose + H2O <=> Melibiose + D-Fructose (R02410, EC 3.2.1.26). Catalysed by beta-fructofuranosidase: cscA.
* Stachyose => D-Gal alpha 1->6D-Gal alpha 1->6D-Glucose. Stachyose + H2O <=> D-Gal alpha 1->6D-Gal alpha 1->6D-Glucose + D-Fructose (R03635, EC 3.2.1.26). Catalysed by beta-fructofuranosidase: cscA.
* D-Glucose 1-phosphate <=> UDP-glucose. UTP + D-Glucose 1-phosphate <=> Diphosphate + UDP-glucose (R00289, EC 2.7.7.9). Catalysed by UTP--glucose-1-phosphate uridylyltransferase: galU (VCM66_0380).
* D-Glucose 1-phosphate <=> alpha-D-Glucose 6-phosphate (R00959, EC 5.4.2.2). Catalysed by phosphoglucomutase: pgm (VCM66_2019).

Compounds on the reference map, across all species:
UDP-glucose; D-Glucose; UDP-alpha-D-galactose; D-Fructose 6-phosphate; Sucrose; D-Fructose; D-Glucose 1-phosphate; Glycerone phosphate; Glycerol; D-Glyceraldehyde 3-phosphate; D-Galactose; myo-Inositol; D-Mannose; Lactose; alpha-D-Glucose; alpha-D-Galactose 1-phosphate; Raffinose; D-Glyceraldehyde; alpha-D-Glucose 6-phosphate; D-Sorbitol; D-Tagatose; D-Galactonate; alpha-D-Galactose; D-Tagatose 6-phosphate; D-Galactose 6-phosphate; N-Acetyl-D-galactosamine; 2-Dehydro-3-deoxy-D-galactonate; alpha-D-Galactosyl-(1->3)-1D-myo-inositol; 2-Dehydro-3-deoxy-6-phospho-D-galactonate; Stachyose; Galactitol; D-Galactosamine; D-Galactono-1,5-lactone; D-Galactono-1,4-lactone; UDP-alpha-D-galactofuranose; D-Tagatose 1,6-bisphosphate; Lactose 6'-phosphate; Melibiitol; Epimelibiose; 3-beta-D-Galactosyl-sn-glycerol; Melibiose; D-Gal alpha 1->6D-Gal alpha 1->6D-Glucose; Galactan; Galactitol 1-phosphate; N-Acetyl-D-galactosamine 6-phosphate; D-Galactosamine 6-phosphate

This pathway is Galactose metabolism - Vibrio cholerae O1 M66-2.
KEGG pathway vcm00052
Class: Metabolism > Carbohydrate metabolism

Modules complete in this genome:
* Galactose degradation, Leloir pathway, galactose => alpha-D-glucose-1P (M00632)
* UDP-Gal biosynthesis, Gal => UDP-Gal (M00554)

Related pathways:
* Glycolysis / Gluconeogenesis; Pentose phosphate pathway; Pentose and glucuronate interconversions; Fructose and mannose metabolism; Amino sugar and nucleotide sugar metabolism
